mbry_add_from_modelseed_5 (xinlia/BuildGEM): Vitamin B6 metabolism
Organism: Methylocystis bryophila
9 reactions.
The model file names no subsystems; reactions are grouped by the subsystem or pathway that their identifiers have in BiGG, VMH, KEGG or MetaCyc, so a group may be only a fragment of its pathway.

- PM_c + H2O + O2 <=> Pyridoxal + NH3 + H2O2 in the cytosol. Pyridoxamine:oxygen oxidoreductase (deaminating) (EC 1.4.3.5), no gene assigned.
- Pyridoxol + NADP <=> NADPH + H+ + Pyridoxal in the cytosol. Pyridoxine:NADP+ 4-oxidoreductase (EC 1.1.1.65), no gene assigned.
- O2 + Pyridoxol <=> H2O2 + Pyridoxal in the cytosol. Pyridoxine:oxygen oxidoreductase (deaminating) (EC 1.1.3.12, 1.4.3.5), no gene assigned.
- Pyridoxamine phosphate + H2O + O2 => Pyridoxal phosphate + NH3 + H2O2 in the cytosol. Pyridoxamine-5'-phosphate:oxygen oxidoreductase (deaminating) (EC 1.4.3.5), no gene assigned.
- 4-(Phosphonooxy)-threonine + H2O => 4-Hydroxy-L-threonine + Phosphate in the cytosol. O-Phospho-4-hydroxy-L-threonine phospho-lyase (adding water) (EC 4.2.3.1), no gene assigned.
- NAD + 4-(Phosphonooxy)-threonine => 2-Amino-3-oxo-4-phosphonooxybutyrate + NADH + H+ in the cytosol. NAD-dependent threonine 4-phosphate dehydrogenase (EC 1.1.1.262), no gene assigned.
- 2-Oxoglutarate + 4-(Phosphonooxy)-threonine <=> 2-Oxo-3-hydroxy-4-phosphobutanoate + L-Glutamate in the cytosol. O-Phospho-4-hydroxy-L-threonine:2-oxoglutarate aminotransferase (EC 2.6.1.52), no gene assigned.
- 3-Amino-2-oxopropyl phosphate + 1-deoxy-D-xylulose5-phosphate => 2 H2O + Phosphate + H+ + Pyridoxine phosphate in the cytosol. pyridoxine 5'-phosphate synthase (EC 2.6.99.2), no gene assigned.
- Pyridoxine phosphate + O2 => Pyridoxal phosphate + H2O2 in the cytosol. Pyridoxine 5-phosphate:oxygen oxidoreductase (deaminating) (EC 1.4.3.5), no gene assigned.